A KEGG organism pathway
Organism: Streptococcus agalactiae 138spar (Prokaryotes > Bacteria > Bacilli > Streptococcus)
Genes are placed on KEGG's reference pathway by orthology. The organism may not use every step.

Genes
  DN94_05860: mevalonate kinase [K00869; EC 2.7.1.36]
  DN94_03725: superoxide dismutase [K04564; EC 1.15.1.1]

The pathway described above: Peroxisome - Streptococcus agalactiae 138spar
KEGG pathway sagc04146
Class: Cellular Processes > Transport and catabolism
